Inositol phosphate metabolism in Campylobacter curvus (strain 525.92)
Subsystem of Path2Models BMID000000141937, a genome-scale metabolic model of Campylobacter curvus (strain 525.92). It holds 1 reaction and 2 genes.
The model assigns no subsystems; reactions are grouped by the KEGG pathway of their KEGG reaction, so a group may be only a fragment of its pathway. Arrows are two-way because the pipeline did not curate directions.

- glycerone phosphate <-> D-glyceraldehyde 3-phosphate in the intracellular. D-glyceraldehyde-3-phosphate aldose-ketose-isomerase (EC 5.3.1.1), encoded by CCV52592_1247 or MetaCyc_GJ9P_408_MONOMER.

Genes: CCV52592_1247, MetaCyc_GJ9P_408_MONOMER